Energy Metabolism in an organism or community that the file does not name
Subsystem of EromaleaeSJ2008 (maureencarey/paradigm), a genome-scale metabolic model of an organism or community that the file does not name. It holds 3 reactions and 1 gene.
The model file names no subsystems; reactions are grouped by the subsystem or pathway that their identifiers have in BiGG, VMH, KEGG or MetaCyc, so a group may be only a fragment of its pathway.

1. Ferredoxin NADH linked hydrogenase
   Ferredoxin (reduced form 4:2) + 3 H+ + NADH -> Ferredoxin (oxidized form 4:2) + 2 Hydrogen + NAD+  (cytoplasm)
   Genes: EROM_051000-t26_1-p1

2. Official Name Ferredoxin hydrogenase
   Ferredoxin (reduced form 4:2) + 2 H+ -> Ferredoxin (oxidized form 4:2) + Hydrogen  (cytoplasm)
   Genes: EROM_051000-t26_1-p1

3. ATP synthase (10 protons for three ATP)
   3 ADP [cytoplasm] + 10 H+ [extracellular] + 3 Phosphate [cytoplasm] -> 3 ATP [cytoplasm] + 3 H2O [cytoplasm] + 7 H+ [cytoplasm]